A KEGG organism pathway
Organism: Rhodococcus sp. P1Y (Prokaryotes > Bacteria > Actinomycetota > Rhodococcus)
Projected from a reference pathway through KEGG orthologs, so not all of it need apply to this organism.

## Reaction sequence 1
Step 1: D-Fructose 6-phosphate => D-Glucosamine 6-phosphate. L-Glutamine + D-Fructose 6-phosphate <=> L-Glutamate + D-Glucosamine 6-phosphate (R00768, EC 2.6.1.16). Catalysed by glutamine---fructose-6-phosphate transaminase (isomerizing): glmS (D8W71_13080).
Step 2: D-Glucosamine 6-phosphate => alpha-D-Glucosamine 1-phosphate. alpha-D-Glucosamine 1-phosphate <=> D-Glucosamine 6-phosphate (R02060, EC 5.4.2.10). Catalysed by phosphoglucosamine mutase: D8W71_13040.
Step 3: alpha-D-Glucosamine 1-phosphate => N-Acetyl-alpha-D-glucosamine 1-phosphate. Acetyl-CoA + alpha-D-Glucosamine 1-phosphate <=> CoA + N-Acetyl-alpha-D-glucosamine 1-phosphate (R05332, EC 2.3.1.157). Catalysed by bifunctional UDP-N-acetylglucosamine pyrophosphorylase / glucosamine-1-phosphate N-acetyltransferase: glmU (D8W71_11100).
Step 4: N-Acetyl-alpha-D-glucosamine 1-phosphate => UDP-N-acetyl-alpha-D-glucosamine. UTP + N-Acetyl-alpha-D-glucosamine 1-phosphate <=> Diphosphate + UDP-N-acetyl-alpha-D-glucosamine (R00416, EC 2.7.7.23). Catalysed by bifunctional UDP-N-acetylglucosamine pyrophosphorylase / glucosamine-1-phosphate N-acetyltransferase: glmU.
Step 5: UDP-N-acetyl-alpha-D-glucosamine => UDP-N-acetyl-3-(1-carboxyvinyl)-D-glucosamine. Phosphoenolpyruvate + UDP-N-acetyl-alpha-D-glucosamine <=> UDP-N-acetyl-3-(1-carboxyvinyl)-D-glucosamine + Orthophosphate (R00660, EC 2.5.1.7). Catalysed by UDP-N-acetylglucosamine 1-carboxyvinyltransferase: murA (D8W71_22790).
Step 6: UDP-N-acetyl-3-(1-carboxyvinyl)-D-glucosamine => UDP-N-acetylmuramate. UDP-N-acetylmuramate + NAD+ <=> UDP-N-acetyl-3-(1-carboxyvinyl)-D-glucosamine + NADH + H+ (R03191, EC 1.3.1.98). Catalysed by UDP-N-acetylmuramate dehydrogenase: D8W71_25390. Alternatively: UDP-N-acetylmuramate + NADP+ <=> UDP-N-acetyl-3-(1-carboxyvinyl)-D-glucosamine + NADPH + H+ (R03192, EC 1.3.1.98). Catalysed by UDP-N-acetylmuramate dehydrogenase: D8W71_25390.

## Reaction sequence 2
Step 1: alpha-D-Glucose => alpha-D-Glucose 6-phosphate. ATP + alpha-D-Glucose <=> ADP + alpha-D-Glucose 6-phosphate (R01786, EC 2.7.1.2). Catalysed by glucokinase: D8W71_05895, D8W71_18860. Alternatively: Polyphosphate + alpha-D-Glucose <=> Polyphosphate + alpha-D-Glucose 6-phosphate (R02189, EC 2.7.1.63). Catalysed by polyphosphate glucokinase: D8W71_15955.
Step 2: alpha-D-Glucose 6-phosphate => D-Glucose 1-phosphate. D-Glucose 1-phosphate <=> alpha-D-Glucose 6-phosphate (R00959, EC 5.4.2.2). Catalysed by phosphoglucomutase: D8W71_14390.
Step 3: D-Glucose 1-phosphate => UDP-glucose. UTP + D-Glucose 1-phosphate <=> Diphosphate + UDP-glucose (R00289, EC 2.7.7.9). Catalysed by UTP--glucose-1-phosphate uridylyltransferase: D8W71_10825.

## Reaction sequence 3
Step 1: D-Fructose 6-phosphate <=> D-Mannose 6-phosphate. D-Mannose 6-phosphate <=> D-Fructose 6-phosphate (R00772, EC 5.3.1.8). Catalysed by mannose-6-phosphate isomerase: manA (D8W71_13940).
Step 2: D-Mannose 6-phosphate <=> D-Mannose 1-phosphate (R01818, EC 5.4.2.8). Catalysed by phosphomannomutase: D8W71_13575, D8W71_13930.
Step 3: D-Mannose 1-phosphate => GDP-mannose. GTP + D-Mannose 1-phosphate <=> Diphosphate + GDP-mannose (R00885, EC 2.7.7.13). Catalysed by mannose-1-phosphate guanylyltransferase: D8W71_13895.

## Reaction sequence 4
Step 1: alpha-D-Galactose => alpha-D-Galactose 1-phosphate. ATP + alpha-D-Galactose <=> ADP + alpha-D-Galactose 1-phosphate (R01092, EC 2.7.1.6). Catalysed by galactokinase: D8W71_22560.
Step 2: alpha-D-Galactose 1-phosphate => UDP-alpha-D-galactose. UDP-glucose + alpha-D-Galactose 1-phosphate <=> D-Glucose 1-phosphate + UDP-alpha-D-galactose (R00955, EC 2.7.7.12). Catalysed by UDPglucose--hexose-1-phosphate uridylyltransferase: galT (D8W71_22565).

## Reaction sequence 5
Step 1: UDP-glucose <=> UDP-alpha-D-galactose (R00291, EC 5.1.3.2). Catalysed by UDP-glucose 4-epimerase: galE (D8W71_15885), D8W71_25245.
Step 2: UDP-alpha-D-galactose <=> UDP-alpha-D-galactofuranose (R00505, EC 5.4.99.9). Catalysed by UDP-galactopyranose mutase: glf (D8W71_02595).

## Reaction sequence 6 (genes listed for only part of it)
Step 1: D-Glucose 1-phosphate => dTDP-glucose. dTTP + D-Glucose 1-phosphate <=> Diphosphate + dTDP-glucose (R02328, EC 2.7.7.24). Catalysed by glucose-1-phosphate thymidylyltransferase: rfbA (D8W71_02470).
Step 2: dTDP-glucose => dTDP-4-oxo-6-deoxy-D-glucose. dTDP-glucose <=> dTDP-4-oxo-6-deoxy-D-glucose + H2O (R06513, EC 4.2.1.46). Catalysed by dTDP-glucose 4,6-dehydratase: rfbB (D8W71_02450).
Step 3: dTDP-4-oxo-6-deoxy-D-glucose => dTDP-4-dehydro-beta-L-rhamnose. Reaction R06514. No gene is listed for this step.
Step 4: dTDP-4-dehydro-beta-L-rhamnose => dTDP-L-rhamnose. dTDP-L-rhamnose + NADP+ <=> dTDP-4-dehydro-beta-L-rhamnose + NADPH + H+ (R02777, EC 1.1.1.133). Catalysed by dTDP-4-dehydrorhamnose reductase: rfbD (D8W71_13885).

## Further reactions
GDP-mannose => GDP-4-dehydro-6-deoxy-D-mannose. GDP-mannose <=> GDP-4-dehydro-6-deoxy-D-mannose + H2O (R00888, EC 4.2.1.47). Catalysed by GDPmannose 4,6-dehydratase: D8W71_06775, D8W71_06780.
UDP-glucose => UDP-glucuronate. UDP-glucose + H2O + 2 NAD+ <=> UDP-glucuronate + 2 NADH + 2 H+ (R00286, EC 1.1.1.22). Catalysed by UDPglucose 6-dehydrogenase: D8W71_06830.
D-Glucose 1-phosphate => ADP-glucose. ATP + D-Glucose 1-phosphate <=> Diphosphate + ADP-glucose (R00948, EC 2.7.7.27). Catalysed by glucose-1-phosphate adenylyltransferase: glgC (D8W71_23895).
dTDP-6-deoxy-beta-L-talose <=> dTDP-L-rhamnose (R10279, EC 5.1.3.25). Catalysed by dTDP-L-rhamnose 4-epimerase: D8W71_06045.
alpha-D-Glucose 6-phosphate <=> D-Fructose 6-phosphate (R13199, EC 5.3.1.9). Catalysed by glucose-6-phosphate isomerase: D8W71_10465.
UDP-L-arabinose <=> UDP-L-arabinofuranose (R09009, EC 5.4.99.9). Catalysed by UDP-galactopyranose mutase: glf.
D-Fructose => D-Fructose 6-phosphate. ATP + D-Fructose <=> ADP + D-Fructose 6-phosphate (R00760, EC 2.7.1.4). Catalysed by fructokinase: D8W71_09975.

The pathway described above: Biosynthesis of nucleotide sugars - Rhodococcus sp. P1Y
KEGG pathway rhop01250
Class: Pathway map

## Modules complete in this genome
UDP-Glc biosynthesis, Glc => UDP-Glc (M00549)
UDP-Gal biosynthesis, Gal => UDP-Gal (M00554)
UDP-GlcNAc biosynthesis, prokaryotes, Fru-6P => UDP-GlcNAc (M00909)
UDP-MurNAc biosynthesis, Fru-6P => UDP-MurNAc (M00995)
UDP-Galf biosynthesis, UDP-Glc => UDP-Galf (M01004)
GDP-Man biosynthesis, Fru-6P => GDP-Man (M01000)
